Bacillus_thermoamylovorans (opencobra/cobratoolbox): Pyrimidine catabolism
Organism: Caldibacillus thermoamylovorans
14 reactions and 9 genes.

- Water + proton + dCMP <-> Ammonium + dUMP in the cytosol. dCMP deaminase (EC 3.5.4.12), encoded by g.239847.CDS.2808.
- Water + dUMP -> hydrogenphosphate + Deoxyuridine in the cytosol. 5'-nucleotidase (dUMP) (EC 3.1.3.5, 3.1.3.89), encoded by g.239847.CDS.3591 or g.239847.CDS.3083.
- 2 Water + dCTP -> Ammonium + Diphosphate + dUMP in the cytosol. dCTP aminohydrolase (dUMP-forming), encoded by g.239847.CDS.2480.
- Water + dUTP -> proton + Diphosphate + dUMP in the cytosol. dUTP diphosphatase (EC 3.6.1.-, 3.6.1.23, 3.6.1.9), encoded by g.239847.CDS.2569 or g.239847.CDS.884.
- Water + UMP -> hydrogenphosphate + Uridine in the cytosol. 5'-nucleotidase (UMP) (EC 3.1.3.5), encoded by g.239847.CDS.3591 or g.239847.CDS.3083.
- hydrogenphosphate + Uridine <-> uracil + alpha-D-Ribose 1-phosphate in the cytosol. pyrimidine-nucleoside phosphorylase (uracil) (EC 2.4.2.2, 2.4.2.3), encoded by g.239847.CDS.2160.
- cytosine + alpha-D-Ribose 1-phosphate <-> hydrogenphosphate + Cytidine in the cytosol. pyrimidine nucleoside phosphorylase cytosine, encoded by g.239847.CDS.2160.
- Water + proton + Cytidine -> Ammonium + Uridine in the cytosol. cytidine deaminase (EC 3.5.4.5), encoded by g.239847.CDS.2480 or g.239847.CDS.2267.
- Water + dCMP -> hydrogenphosphate + Deoxycytidine in the cytosol. 5'-nucleotidase (dCMP) (EC 3.1.3.5, 3.1.3.89), encoded by g.239847.CDS.3591 or g.239847.CDS.3083.
- Water + proton + Deoxycytidine -> Ammonium + Deoxyuridine in the cytosol. deoxycytidine deaminase (EC 3.5.4.5), encoded by g.239847.CDS.2480 or g.239847.CDS.2267.
- Water + CMP -> hydrogenphosphate + Cytidine in the cytosol. 5'-nucleotidase (CMP) (EC 3.1.3.5, 3.1.3.91), encoded by g.239847.CDS.3591 or g.239847.CDS.3083.
- Water + dTMP -> hydrogenphosphate + Thymidine in the cytosol. 5'-nucleotidase (dTMP) (EC 3.1.3.35, 3.1.3.5, 3.1.3.89), encoded by g.239847.CDS.3591 or g.239847.CDS.3083.
- Nicotinamide adenine dinucleotide + 5,6-dihydrouracil -> proton + Nicotinamide adenine dinucleotide - reduced + uracil in the cytosol. 5,6-Dihydrouracil:NAD+ oxidoreductase Pyrimidine metabolism EC:1.3.1.1, encoded by g.239847.CDS.1395.
- proton + Nicotinamide adenine dinucleotide - reduced + Thymine -> Nicotinamide adenine dinucleotide + 5,6-dihydrothymine in the cytosol. 5,6-Dihydrothymine:NAD+ oxidoreductase Pyrimidine metabolism EC:1.3.1.1, encoded by g.239847.CDS.1395.